One subsystem of workspaceWorkingMsiModel25Aug (franciscozorrilla/Chalmers-iGEM2018), a genome-scale metabolic model of an organism or community that the file does not name: 4 reactions.

- m01597c + m02034c + m02191m ⇌ m01948c + m02192m + m02751c. HMR_8662 (EC 6.2.1.5), no gene assigned.
- m01597c + m02034c + m02465m ⇌ m01948c + m02466m + m02751c. HMR_8668 (EC 6.2.1.5), no gene assigned.
- m01285c + m02466m + m02751c ⇌ m01371c + m01597c + m02465m. HMR_8667 (EC 6.2.1.5), no gene assigned.
- m01285c + m02192m + m02751c ⇌ m01371c + m01597c + m02191m. HMR_8663 (EC 6.2.1.5), no gene assigned.

Subsystem: C5-branched dibasic acid metabolism